Methane metabolism in Arabidopsis thaliana
Subsystem of model (SysBioInra/RBApy), a genome-scale metabolic model of Arabidopsis thaliana. It holds 6 reactions and 80 genes.

1. formate dehydrogenase (FDH) (R00519_x), EC 1.2.1.2
   Formate + NAD+_x <-> H+_x + CO2 + NADH_x  (peroxisome)
   Genes: FDH [AT5G14780]

2. peroxidase, putative (R00602_c), EC 1.11.1.6, 1.11.1.7
   Methanol + H2O2 -> Formaldehyde + 2 H2O_c  (cytosol)
   Genes: RCI3 [AT1G05260] or PER4 [AT1G14540] or AT1G14550 or CAT3 [AT1G20620] or CAT1 [AT1G20630] or AT1G24110 or AT1G30870 or AT1G34510 or AT1G44970 or AT1G49570 or AT1G68850 or AT1G71695 or AT2G18140 or AT2G18150 or AT2G18980 or AT2G22420 or AT2G24800 or AT2G34060 or AT2G37130 or AT2G38380 or AT2G38390 or AT2G39040 or AT2G41480 or AT2G43480 or AT3G01190 or AT3G03670 or AT3G17070 or AT3G21770 or AT3G28200 or PRXCA [AT3G49110] or PRXCB [AT3G49120] or AT3G49960 or Prx37 [AT4G08770] or AT4G08780 or AT4G11290 or AT4G16270 or AT4G17690 or PRXR1 [AT4G21960] or AT4G26010 or AT4G30170 or AT4G31760 or AT4G33420 or CAT2 [AT4G35090] or AT4G36430 or AT4G37520 or AT4G37530 or PRX52 [AT5G05340] or PA2 [AT5G06720] or AT5G06730 or AT5G14130 or AT5G15180 or AT5G17820 or AT5G19880 or AT5G19890 or RHS18 [AT5G22410] or AT5G24070 or AT5G40150 or PER64 [AT5G42180] or AT5G47000 or AT5G51890 or AT5G58390 or AT5G58400 or AT5G64100 or AT5G64110 or AT5G64120 or AT5G66390 or RHS19 [AT5G67400]

3. glycine hydroxymethyltransferase, putative / serine hydroxymethyltransferase, putative / serine/threonine aldolase, putative (R00945_c), EC 2.1.2.1
   5,10-Methylenetetrahydrofolate + Glycine_c + H2O_c <-> Tetrahydrofolate + L-Serine_c  (cytosol)
   Genes: SHM6 [AT1G22020] or SHM7 [AT1G36370] or EDA36 [AT4G13890] or SHM4 [AT4G13930] or SHM3 [AT4G32520] or SHM1 [AT4G37930]

4. glycine hydroxymethyltransferase, putative / serine hydroxymethyltransferase, putative / serine/threonine aldolase, putative (R00945_m), EC 2.1.2.1
   5,10-Methylenetetrahydrofolate + Glycine_m + H2O_m <-> Tetrahydrofolate + L-Serine_m  (mitochondrion)
   Genes: SHM6 [AT1G22020] or SHM7 [AT1G36370] or EDA36 [AT4G13890] or SHM4 [AT4G13930] or SHM3 [AT4G32520] or SHM1 [AT4G37930]

5. alcohol dehydrogenase, putative (R06983_c), EC 1.1.1.284
   S-(Hydroxymethyl)glutathione + NAD+ -> S-Formylglutathione + NADH + H+_c  (cytosol)
   Genes: AT1G22430 or AT1G22440 or AT5G42250 or HOT5 [AT5G43940]

6. methylenetetrahydrofolate reductase 2 (MTHFR2) (R01224_c), EC 1.5.1.20
   5,10-Methylenetetrahydrofolate + NADPH + H+_c -> 5-Methyltetrahydrofolate + NADP+  (cytosol)
   Genes: MTHFR2 [AT2G44160] or MTHFR1 [AT3G59970]

Genes: FDH, RCI3, PER4, AT1G14550, CAT3, CAT1, AT1G24110, AT1G30870, AT1G34510, AT1G44970, AT1G49570, AT1G68850, AT1G71695, AT2G18140, AT2G18150, AT2G18980, AT2G22420, AT2G24800, AT2G34060, AT2G37130, AT2G38380, AT2G38390, AT2G39040, AT2G41480, AT2G43480, AT3G01190, AT3G03670, AT3G17070, AT3G21770, AT3G28200, PRXCA, PRXCB, AT3G49960, Prx37, AT4G08780, AT4G11290, AT4G16270, AT4G17690, PRXR1, AT4G26010, AT4G30170, AT4G31760, AT4G33420, CAT2, AT4G36430, AT4G37520, AT4G37530, PRX52, PA2, AT5G06730, AT5G14130, AT5G15180, AT5G17820, AT5G19880, AT5G19890, RHS18, AT5G24070, AT5G40150, PER64, AT5G47000, AT5G51890, AT5G58390, AT5G58400, AT5G64100, AT5G64110, AT5G64120, AT5G66390, RHS19, SHM6, SHM7, EDA36, SHM4, SHM3, SHM1, MTHFR2, MTHFR1, AT1G22430, AT1G22440, AT5G42250, HOT5